AGORA2 Streptococcus agalactiae BSU92: Inositol phosphate metabolism
Organism: Streptococcus agalactiae BSU92
6 reactions and 5 genes.

- ATP + myo-inositol 1,3,4,6-tetrakisphosphate(8-) -> ADP + H+ + myo-inositol 1,3,4,5,6-pentakisphosphate(10-) in the cytosol. ATP:1D-Myo-Inositol-1, 3, 4, 6-Tetrakisphosphate 5-Phosphotransferase (EC 2.7.1.140), encoded by SAG0108_RS114420 or WP_000604244.1.
- H2O + myo-inositol hexakisphosphate(12-) <-> myo-inositol 1,3,4,5,6-pentakisphosphate(10-) + phosphate in the cytosol. myo-Inositol-hexakisphosphate 6-phosphohydrolase, encoded by SAG0108_RS120140.
- H2O + 1D-myo-inositol 1-phosphate(2-) -> myo-inositol + phosphate in the cytosol. Myo-Inositol 1-Phosphatase (EC 3.1.3.25), encoded by SAG0108_RS111395.
- H2O + 1D-myo-inositol 3-phosphate(2-) -> myo-inositol + phosphate in the cytosol. Myo-Inositol 3-Phosphatase (EC 3.1.3.25), encoded by SAG0108_RS111395.
- H2O + 1D-myo-inositol 4-phosphate(2-) -> myo-inositol + phosphate in the cytosol. Myo-Inositol 4-Phosphatase (EC 3.1.3.25), encoded by SAG0108_RS111395.
- ATP + 1-phosphatidyl-1D-myo-inositol 4-phosphate(3-) <-> ADP + H+ + phosphatidylinositol 4,5-bisphosphate in the cytosol. ATP:1-phosphatidyl-1D-myo-inositol-4-phosphate 5-phosphotransferase, encoded by QOR44_RS03075 [WP_001127193.1].